211110.3 (emmamglass/PATHGENN): Streptomycin biosynthesis
Organism: Streptococcus agalactiae NEM316
6 reactions and 8 genes.
The model file names no subsystems; reactions are grouped by the subsystem or pathway that their identifiers have in BiGG, VMH, KEGG or MetaCyc, so a group may be only a fragment of its pathway.
Gene identifiers with a prefix, such as san:gbs1029, appear to be sequence matches in KEGG and can belong to other species.

reaction | equation | compartment | EC | gene rule | PMID
rxn28001_c: Myo-Inositol-1(Or 4)-Monophosphatase | Inositol 3-phosphate + H2O => Phosphate + L-Inositol | cytosol | 3.1.3.25 | san:gbs1029 | -
rxn33715_c: Dttp:Alpha-D-Glucose-1-Phosphate Thymidylyltransferase | TTP + Glucose-1-phosphate <=> PPi + dTDPglucose | cytosol | 2.7.7.24 | san:rmlA | -
rxn33182_c: Dtdp-Glucose 4,6-Dehydratase | dTDPglucose => dTDP-4-oxo-6-deoxy-D-glucose + H2O | cytosol | 4.2.1.46 | san:gbs1271 | -
rxn02000_c: dTDP-4-dehydro-6-deoxy-D-glucose 3,5-epimerase | dTDP-4-oxo-6-deoxy-D-glucose <=> dTDP-4-oxo-L-rhamnose | cytosol | 5.1.3.13 | san:rmlC | -
rxn32259_c: Dtdp-4-Dehydrorhamnose Reductase | dTDP-4-oxo-L-rhamnose + NADPH + H+ <=> dTDP-rhamnose + NADP | cytosol | 1.1.1.133 | san:rmlD | -
rxn34232_c: Hexokinase | D-Glucose + ATP <=> D-glucose-6-phosphate + ADP + H+ | cytosol | 2.7.1.1, 2.7.1.2 | myl:C3E77_01360 or fmo:C4N19_01680 or sag:SAG0471 | -